Sulfur relay system - Pseudomonas aeruginosa c7447m
KEGG pathway paec04122
Organism: Pseudomonas aeruginosa c7447m (Prokaryotes > Bacteria > other Gammaproteobacteria > Pseudomonas)
Derived from the reference map by orthology, which does not show that the pathway is active here.
Class: Genetic Information Processing > Folding, sorting and degradation

Ubiquitin and ubiquitin-like proteins (Ubls) are signalling messengers that control many cellular functions, such as cell proliferation, apoptosis, and DNA repair. It is suggested that Ub-protein modification evolved from prokaryotic sulfurtransfer systems. Molybdenum cofactor (Moco) and thiamin are sulfur-containing cofactors whose biosynthesis includes a key sulfur transfer step that uses unique sulfur carrier proteins, MoaD and ThiS. Ubiquitin, MoaD, and ThiS are all structurally related proteins whose C-termini are activated through adenylation by homologous E1-like enzymes. s2T biosynthesis may share similar chemistry with Moco and thiamin synthesis. In Saccharomyces cerevisiae, Urm1 and Uba4 function as part of a ubl protein conjugation system, though they have sequence homology to bacterial sulfur-transfer enzymes and the ability to function in sulfur transfer.

Interactions and regulation (reference wiring, genes placed by orthology)
* iscS activates rhdA/M802_1329 [TST].
* iscS activates tusA/M802_1036 [tusA].
* tusA/M802_1036 [tusA] activates M802_2682 [tusD].
* M802_2682 [tusD] activates tusC and tusE.
* tusE activates trmU by binding.
* moaD/M802_1392 [moaD] binds M802_4816 [moeB]/M802_2165 [moeZR].
* moaD/M802_1392 [moaD] activates M802_4043 [MOCS2B].
* iscS activates M802_4816 [moeB]/M802_2165 [moeZR].
* dsrH activates tusC.
* iscS activates thiI.

Genes
* iscS (M802_2124): cysteine desulfurase IscS [K04487; EC 2.8.1.7]
* iscS (M802_3937): cysteine desulfurase IscS [K04487; EC 2.8.1.7]
* M802_1329: rhodanese-like domain protein [K01011; EC 2.8.1.1, 2.8.1.2]
* rhdA (M802_5126): thiosulfate sulfurtransferase [K01011; EC 2.8.1.1, 2.8.1.2]
* M802_1036: sulfurtransferase TusA family protein [K04085; EC 2.8.1.-]
* tusA (M802_1605): sulfurtransferase tusA [K04085; EC 2.8.1.-]
* dsrH (M802_2684): sulfur relay protein TusB/DsrH [K07237]
* tusC (M802_2683): sulfur relay protein TusC/DsrF [K07236]
* M802_2682: putative sulfurtransferase dsrE [K07235; EC 2.8.1.-]
* tusE (M802_2685): sulfur relay, TusE/DsrC/DsvC family protein [K11179; EC 2.8.1.-]
* trmU (M802_2703): tRNA (5-methylaminomethyl-2-thiouridylate)-methyltransferase [K00566; EC 2.8.1.13]
* M802_4043: moaE family protein [K03635; EC 2.8.1.12]
* moaA (M802_1544): molybdenum cofactor biosynthesis protein A [K03639; EC 4.1.99.22]
* moaA (M802_3994): molybdenum cofactor biosynthesis protein A [K03639; EC 4.1.99.22]
* M802_1392: thiS family protein [K03636]
* moaD (M802_4044): molybdopterin converting factor, subunit 1 [K03636]
* M802_4816: thiF family protein [K21029; EC 2.7.7.80]
* M802_2165: thiS family protein [K21147; EC 2.7.7.80, 2.7.7.-, 2.8.1.11, 2.8.1.-]
* moaC (M802_4045): molybdenum cofactor biosynthesis protein C [K03637; EC 4.6.1.17]
* moaB (M802_3132): molybdenum cofactor biosynthesis protein B [K03638; EC 2.7.7.75]
* moaB (M802_4042): molybdenum cofactor biosynthesis protein B [K03638; EC 2.7.7.75]
* thiI (M802_5289): tRNA sulfurtransferase ThiI [K03151; EC 2.8.1.4]
* thiS (M802_389): thiamine biosynthesis protein ThiS [K03154]
